One subsystem of 1383068.3 (emmamglass/PATHGENN), a genome-scale metabolic model of Campylobacter jejuni subsp. jejuni 00-2544: 6 reactions and 1 gene.
The model file names no subsystems; reactions are grouped by the subsystem or pathway that their identifiers have in BiGG, VMH, KEGG or MetaCyc, so a group may be only a fragment of its pathway.
Identifiers like cjej:N564_01713 are KEGG genes, often of other species, which seem to stand in for this genome's matching genes.

1. 2-(2'-methylthio)ethylmalate hydroxymutase, EC 5.4.4.-
   2-(2'-Methylthio)ethylmalate <=> 3-(2'-Methylthio)ethylmalate  (cytosol)
   Genes: cjej:N564_01713

2. 2-(3'-methylthio)heptylmalate hydroxymutase, EC 5.4.4.-
   2-(7'-Methylthio)heptylmalate <=> 3-(7'-Methylthio)heptylmalate  (cytosol)
   Genes: cjej:N564_01713

3. 2-(3'-methylthio)butylmalate hydroxymutase, EC 5.4.4.-
   2-(4'-Methylthio)butylmalate <=> 3-(4'-Methylthio)butylmalate  (cytosol)
   Genes: cjej:N564_01713

4. 2-(3'-methylthio)pentylmalate hydroxymutase, EC 5.4.4.-
   2-(5'-Methylthio)pentylmalate <=> 3-(5'-Methylthio)pentylmalate  (cytosol)
   Genes: cjej:N564_01713

5. 2-(3'-methylthio)hexylmalate hydroxymutase, EC 5.4.4.-
   2-(6'-Methylthio)hexylmalate <=> 3-(6'-Methylthio)hexylmalate  (cytosol)
   Genes: cjej:N564_01713

6. 2-(3'-methylthio)propylmalate hydroxymutase, EC 5.4.4.-
   2-(3'-Methylthio)propylmalate <=> 3-(3'-Methylthio)propylmalate  (cytosol)
   Genes: cjej:N564_01713

Subsystem: Glucosinolate biosynthesis